Nitrogen metabolism in an organism or community that the file does not name
Subsystem of SRR9220028.asm1 (Gibbons-Lab/2021_microbiome_course_data), a genome-scale metabolic model of an organism or community that the file does not name. It holds 8 reactions and 6 genes.
The model file names no subsystems; reactions are grouped by the subsystem or pathway that their identifiers have in BiGG, VMH, KEGG or MetaCyc, so a group may be only a fragment of its pathway.

- Agmatine + H2O -> N-Carbamoylputrescine + Ammonium in the cytosol. Agmatine deaminase (EC 3.5.3.12), encoded by k141_11_232.
- N-Carbamoylputrescine + 2 H2O + H+ -> Bicarbonate + Ammonium + Putrescine in the cytosol. N-carbamoylputrescine amidohydrolase, no gene assigned.
- Allantoin + H2O -> Allantoate + H+ in the cytosol. Allantoinase (EC 3.5.2.5), encoded by k141_26_110.
- ATP + CO2 + Ammonium <-> ADP + Carbamoyl phosphate + 2 H+ in the cytosol. Carbamate kinase (EC 2.7.2.2), encoded by k141_44_110.
- L-Glutamate + H2O + NAD+ <-> 2-Oxoglutarate + 2 H+ + NADH + Ammonia in the cytosol. Glutamate dehydrogenase (NAD) (EC 1.4.1.2, 1.4.1.3, 1.4.1.4), encoded by k141_44_2.
- CO2 + H2O <-> Carbonic acid in the cytosol. Carboxylic acid dissociation, encoded by k141_26_102.
- 5 H+ + 3 NADPH + Nitrite -> 2 H2O + 3 NADP+ + Ammonium in the cytosol. Nitrite Reductase (NADPH) (EC 1.7.1.4), encoded by k141_26_147.
- H2O + 2 H+ + (-)-Ureidoglycolate -> CO2 + Glyoxylate + 2 Ammonium in the cytosol. Ureidoglycolate hydrolase (EC 3.5.1.116, 3.5.3.19), no gene assigned.

Genes: k141_11_232, k141_26_110, k141_44_110, k141_44_2, k141_26_102, k141_26_147